AGORA2 Escherichia coli 2756500: Heme synthesis
Organism: Escherichia coli 2756500
9 reactions and 11 genes.

reaction | equation | compartment | EC | gene rule | PMID
FCLTc: Ferrochelatase, Cytosol | Fe2+ + Protoporphyrin => 2 H+ + Protoheme | cytosol | - | EC2756500_RS03845 | -
HEMEOS: Heme O synthase | Farnesyl diphosphate + H2O + Protoheme => Heme O + Diphosphate | cytosol | 2.5.1.- | EC2756500_RS03605 | -
G1SAT: glutamate-1-semialdehyde aminotransferase | L-Glutamate 1-semialdehyde <=> 5-Amino-4-oxopentanoate | cytosol | 5.4.3.8 | EC2756500_RS02195 | -
PPBNGS: Porphobilinogen Synthase | 2 5-Amino-4-oxopentanoate => 2 H2O + H+ + Porphobilinogen | cytosol | 4.2.1.24 | EC2756500_RS03270 | -
HMBS: Hydroxymethylbilane Synthase | H2O + 4 Porphobilinogen => Hydroxymethylbilane + 4 Ammonium | cytosol | 2.5.1.61, 4.3.1.8 | EC2756500_RS23185 | -
UPP3S: Uroporphyrinogen-Iii Synthase | Hydroxymethylbilane => H2O + Uroporphyrinogen III | cytosol | 4.2.1.75 | (EC2756500_RS23180 or WP_024170566.1) or (EC2756500_RS03110 or WP_001275861.1) | -
UPPDC1: Uroporphyrinogen Decarboxylase (Uroporphyrinogen Iii) | 4 H+ + Uroporphyrinogen III => 4 CO2 + Coproporphyrinogen III | cytosol | 4.1.1.37 | EC2756500_RS24175 | -
CPPPGO: Coproporphyrinogen Oxidase (O2 Required) | Coproporphyrinogen III + 2 H+ + O2 => 2 CO2 + 2 H2O + Protoporphyrinogen IX | cytosol | 1.3.3.3 | EC2756500_RS14895 | -
UPPDC2b: uroporphyrinogen decarboxylase (uroporphyrinogen I) | UroporphyrinogenI + 4 H+ => 4 CO2 + Coproporphyrinogen I | cytosol | 4.1.1.37 | EC2756500_RS24175 | -